One subsystem of 160490.10 (emmamglass/PATHGENN), a genome-scale metabolic model of Streptococcus pyogenes M1 GAS: 4 reactions and 3 genes.
The model file names no subsystems; reactions are grouped by the subsystem or pathway that their identifiers have in BiGG, VMH, KEGG or MetaCyc, so a group may be only a fragment of its pathway.
The model names genes by KEGG entries, such as mauu:NCTC10437_03750. These are probably homologs, not this organism's own genes.

- (+)-chiro-inositol + NAD <-> (2R,3R,4S,5S,6R)-2,3,4,5,6-pentahydroxycyclohexanone + NADH + H+ in the cytosol. D-Chiro-Inositol:Nad+ Oxidoreductase (EC 1.1.1.18, 1.1.1.369), encoded by mauu:NCTC10437_03750.
- Inositol 1-phosphate + H2O -> Phosphate + L-Inositol in the cytosol. 1D-myo-Inositol 1-phosphate phosphohydrolase (EC 3.1.3.25), encoded by spy:SPy_1247.
- Inositol 4-phosphate + H2O -> Phosphate + L-Inositol in the cytosol. 1D-myo-Inositol 4-phosphate phosphohydrolase (EC 3.1.3.25), encoded by spy:SPy_1247.
- scyllo-Inositol + NADP <-> NADPH + H+ + 2-Inosose in the cytosol. scyllo-inositol:NADP+ oxidoreductase (EC 1.1.1.-, 1.1.1.371), encoded by spya:A20_0413.

Subsystem: Inositol phosphate metabolism